One subsystem of SRR9222356.asm1 (Gibbons-Lab/2021_microbiome_course_data), a genome-scale metabolic model of an organism or community that the file does not name: 10 reactions and 10 genes.
The model file names no subsystems; reactions are grouped by the subsystem or pathway that their identifiers have in BiGG, VMH, KEGG or MetaCyc, so a group may be only a fragment of its pathway.

reaction | equation | compartment | EC | gene rule | PMID
Fumarase | Fumarate + H2O <=> L-Malate | cytosol | 4.2.1.2 | k79_26_48 or (k79_26_47 and k79_26_48) | -
Malate dehydrogenase | L-Malate + Nicotinamide adenine dinucleotide <=> H+ + Nicotinamide adenine dinucleotide - reduced + Oxaloacetate | cytosol | 1.1.1.299, 1.1.1.37 | k79_55_33 or k79_55_73 or k79_67_94 | -
Citrate synthase | Acetyl-CoA + H2O + Oxaloacetate => Citrate + Coenzyme A + H+ | cytosol | 2.3.3.1, 2.3.3.16, 2.3.3.3 | k79_68_68 | -
Aconitate hydratase | Citrate <=> Isocitrate | cytosol | 4.2.1.3 | k79_68_69 | -
Aconitase (half-reaction B, Isocitrate hydro-lyase) | Cis-Aconitate + H2O <=> Isocitrate | cytosol | 4.2.1.3 | k79_68_69 | -
Isocitrate dehydrogenase (NADP) | Isocitrate + Nicotinamide adenine dinucleotide phosphate <=> 2-Oxoglutarate + CO2 + Nicotinamide adenine dinucleotide phosphate - reduced | cytosol | 1.1.1.42 | k79_68_70 | -
2-Oxogluterate dehydrogenase | 2-Oxoglutarate + Coenzyme A + Nicotinamide adenine dinucleotide => CO2 + Nicotinamide adenine dinucleotide - reduced + Succinyl-CoA | cytosol | 1.2.1.52, 1.2.4.2, 1.8.1.4, 2.3.1.61 | k79_119_173 | -
Succinyl-CoA synthetase (ADP-forming) | ATP + Coenzyme A + Succinate <=> ADP + Phosphate + Succinyl-CoA | cytosol | 6.2.1.5 | - | -
Aconitase (half-reaction A, Citrate hydro-lyase) | Citrate <=> Cis-Aconitate + H2O | cytosol | 4.2.1.3 | k79_68_69 | -
Succinate dehydrogenase | Flavin adenine dinucleotide reduced + Fumarate => Flavin adenine dinucleotide oxidized + Succinate | cytosol | 1.3.5.1 | k79_121_13 | -

Subsystem: Citric Acid Cycle